Tetrahydrobiopterin metabolism in Escherichia coli O104 H4 str Ec11 9450
Subsystem of AGORA2 Escherichia coli O104 H4 str Ec11 9450, a genome-scale metabolic model of Escherichia coli O104 H4 str Ec11 9450, version 2.01. It holds 3 reactions and 2 genes.

- 6,7-dihydrobiopterin + H+ + NADH -> NAD+ + 5,6,7,8-tetrahydrobiopterin in the cytosol. 6, 7-Dihydropteridine Reductase (EC 1.5.1.34), encoded by MO3_RS04750. MetaNetX MNXR97436.
- GTP + H2O -> 7,8-dihydroneopterin 3-triphosphate(4-) + Formate + H+ in the cytosol. GTP Cyclohydrolase I (EC 3.5.4.16), encoded by 1240758.3.1102_1.peg. Rhea 17476; KEGG R00424; MetaNetX MNXR100453.
- 6,7-dihydrobiopterin + H+ + NADPH -> NADP+ + 5,6,7,8-tetrahydrobiopterin in the cytosol. NADPH:6, 7-Dihydropteridine Oxidoreductase Ec:1.5.1.34, encoded by MO3_RS04750. MetaNetX MNXR105334.

Genes: MO3_RS04750, 1240758.3.1102_1.peg